One subsystem of Escherichia_33 (cgj-tang/MAMBO_MCMC_run), a genome-scale metabolic model of an organism or community that the file does not name: 7 reactions and 4 genes.
The model file names no subsystems; reactions are grouped by the subsystem or pathway that their identifiers have in BiGG, VMH, KEGG or MetaCyc, so a group may be only a fragment of its pathway.

1. 5-amino-6-(5-phosphoribitylamino)uracil:NADP+ 1'-oxidoreductase, EC 1.1.1.193
   NADP + 5-Amino-6--5-phosphoribitylaminouracil <-> NADPH + H+ + 5-Amino-6--5-phosphoribosylaminouracil  (cytosol_0)
   Genes: kb|g.3206.peg.3122

2. ATP:riboflavin 5'-phosphotransferase, EC 2.7.1.26
   ATP + Riboflavin <-> ADP + FMN  (cytosol_0)
   Genes: (kb|g.3206.peg.4537) and (kb|g.3206.peg.4537)

3. ATP:FMN adenylyltransferase, EC 2.7.7.2
   ATP + FMN -> PPi + FAD  (cytosol_0)
   Genes: (kb|g.3206.peg.4537) and (kb|g.3206.peg.4537)

4. GTP 7,8-8,9-dihydrolase (pyrophosphate-forming), EC 3.5.4.25
   3 H2O + GTP -> PPi + Formate + H+ + 2,5-Diamino-6-(5'-phosphoribosylamino)-4-pyrimidineone  (cytosol_0)
   Genes: kb|g.3206.peg.2465

5. 2,5-Diamino-6-hydroxy-4-(5-phosphoribosylamino)-pyrimidine, EC 3.5.4.26
   H2O + H+ + 2,5-Diamino-6-(5'-phosphoribosylamino)-4-pyrimidineone -> NH3 + 5-Amino-6--5-phosphoribosylaminouracil  (cytosol_0)
   Genes: (kb|g.3206.peg.3122) and (kb|g.3206.peg.3122)

6. 3,4-Dihydroxy-2-butanone 4-phosphate synthase, EC 4.1.99.12
   D-Ribulose5-phosphate -> Formate + H+ + 3-4-dihydroxy-2-butanone4-phosphate  (cytosol_0)
   Genes: unknown gene and (kb|g.3206.peg.2465)

7. 6,7-Dimethyl-8-(1-D-ribityl)lumazine:6,7-dimethyl-8-(1-D-ribityl), EC 2.5.1.78
   4--1-D-Ribitylamino-5-aminouracil + 3-4-dihydroxy-2-butanone4-phosphate <-> 2 H2O + Phosphate + H+ + 6-7-Dimethyl-8--1-D-ribityllumazine  (cytosol_0)
   Genes: kb|g.3206.peg.3734

Subsystem: Riboflavin metabolism